Path2Models BMID000000140422: Lipopolysaccharide biosynthesis
Organism: Frateuria aurantia (strain ATCC 33424 / DSM 6220 / NBRC 3245 / NCIMB 13370)
13 reactions and 14 genes.
The model assigns no subsystems; reactions are grouped by the KEGG pathway of their KEGG reaction, so a group may be only a fragment of its pathway. Arrows are two-way because the pipeline did not curate directions.

1. R05146, EC 2.3.1.-
   (KDO)2-(lauroyl)-lipid IVA + holo-[acyl-carrier protein] <=> a dodecanoyl-[acp] + (KDO)2-lipid IVA  (intracellular)
   Genes: Fraau_0245 or Fraau_0488

2. CMP-3-deoxy-D-manno-oct-2-ulosonate:(KDO)-lipid IVA 3-deoxy-D-manno-oct-2-ulosonate transferase, EC 2.4.99.13
   H(+) + CMP + (KDO)2-lipid IVA <=> (KDO)-lipid IVA + CMP-3-deoxy-D-manno-octulosonate  (intracellular)
   Genes: Fraau_0489

3. CTP:3-deoxy-D-manno-octulosonate cytidylyltransferase, EC 2.7.7.38
   H(+) + diphosphate(3-) + CMP-3-deoxy-D-manno-octulosonate <=> CTP(3-) + 3-deoxy-D-manno-octulosonate  (intracellular)
   Genes: Fraau_1194

4. 3-Deoxy-D-manno-octulosonate-8-phosphate 8-phosphohydrolase, EC 3.1.3.45
   phosphate + 3-deoxy-D-manno-octulosonate <=> 8-phosphonato-3-deoxy-D-manno-oct-2-ulosonate(3-) + H2O  (intracellular)
   Genes: Fraau_1269

5. phosphoenolpyruvate:D-arabinose-5-phosphate C-(1-carboxyvinyl)transferase (phosphate-hydrolysing, 2-carboxy-2-oxoethyl-forming), EC 2.5.1.55, 4.1.2.16
   D-arabinose 5-phosphate + H2O + phosphoenolpyruvate <=> 8-phosphonato-3-deoxy-D-manno-oct-2-ulosonate(3-) + phosphate  (intracellular)
   Genes: Fraau_1881

6. CMP-3-deoxy-D-manno-oct-2-ulosonate:lipid IVA 3-deoxy-D-manno-oct-2-ulosonate transferase, EC 2.4.99.12
   H(+) + (KDO)-lipid IVA + CMP <=> lipid IVA(4-) + CMP-3-deoxy-D-manno-octulosonate  (intracellular)
   Genes: Fraau_0489

7. ATP:2,3,2',3'-tetrakis(3-hydroxytetradecanoyl)-D-glucosaminyl-beta-D-1,6-glucosaminyl-alpha-phosphate 4-O'-phosphotransferase, EC 2.7.1.130
   H(+) + lipid IVA(4-) + ADP <=> lipid A disaccharide + ATP  (intracellular)
   Genes: Fraau_1655

8. UDP-2,3-bis(3-hydroxytetradecanoyl)glucosamine:2,3-bis-(3-hydroxytetradecanoyl)-alpha-D-glucosaminyl-1-phosphate 2,3-bis(3-hydroxytetradecanoyl)-glucosaminyltransferase, EC 2.4.1.182
   H(+) + lipid A disaccharide + UDP <=> UDP-2,3-bis(3-hydroxytetradecanoyl)-D-glucosamine(2-) + lipid X(2-)  (intracellular)
   Genes: Fraau_0711

9. UDP-2,3-bis[(3R)-3-hydroxymyristoyl]-alpha-D-glucosamine 2,3-bis[(3R)-3-hydroxymyristoyl]-beta-D-glucosaminyl 1-phosphate phosphohydrolase, EC 3.6.1.54
   2 H(+) + lipid X(2-) + UMP(2-) <=> UDP-2,3-bis(3-hydroxytetradecanoyl)-D-glucosamine(2-) + H2O  (intracellular)
   Genes: Fraau_2565

10. (3R)-3-hydroxymyristoyl-[acyl-carrier protein]:UDP-3-O-[(3R)-3-hydroxymyristoyl]-alpha-D-glucosamine N-acetyltransferase, EC 2.3.1.191
   UDP-2,3-bis(3-hydroxytetradecanoyl)-D-glucosamine(2-) + holo-[acyl-carrier protein] <=> (3R)-3-Hydroxytetradecanoyl-[acyl-carrier protein] + UDP-3-O-[(3R)-3-hydroxytetradecanoyl]-D-glucosamine(1-)  (intracellular)
   Genes: Fraau_0714

11. (R)-3-Hydroxytetradecanoly-[acyl-carrier-protein]:UDP-N-acetyl-glucosamine 3-O-(3-hydroxytetradecanoyl)transferase, EC 2.3.1.129
   UDP-3-O-[(3R)-3-hydroxytetradecanoyl]-N-acetyl-alpha-D-glucosamine + holo-[acyl-carrier protein] <=> (3R)-3-Hydroxytetradecanoyl-[acyl-carrier protein] + UDP-N-acetyl-alpha-D-glucosamine(2-)  (intracellular)
   Genes: Fraau_0712

12. UDP-3-O-[(3R)-3-hydroxymyristoyl]-N-acetylglucosamine amidohydrolase, EC 3.5.1.108
   H2O + UDP-3-O-[(3R)-3-hydroxytetradecanoyl]-N-acetyl-alpha-D-glucosamine <=> UDP-3-O-[(3R)-3-hydroxytetradecanoyl]-D-glucosamine(1-) + acetate  (intracellular)
   Genes: Fraau_0378 or Fraau_2832

13. ATP:(KDO)-lipid IVA 3-deoxy-alpha-D-manno-oct-2-ulopyranose 4-phosphotransferase, EC 2.7.1.166
   H(+) + 4-phospho-(KDO)-lipid IVA + ADP <=> (KDO)-lipid IVA + ATP  (intracellular)
   Genes: Fraau_1379